Glycolysis / Gluconeogenesis in an organism or community that the file does not name
Subsystem of Cellulomonas_SEED_model (itsamit/GCM), a genome-scale metabolic model of an organism or community that the file does not name. It holds 21 reactions and 25 genes.
The model file names no subsystems; reactions are grouped by the subsystem or pathway that their identifiers have in BiGG, VMH, KEGG or MetaCyc, so a group may be only a fragment of its pathway.

- Oxaloacetate + ITP <-> CO2 + Phosphoenolpyruvate + IDP in the cytosol_0. ITP oxaloacetate carboxy lyase adding ITP phosphoenolpyruvate forming (EC 4.1.1.32), encoded by fig|6666666.1000126.peg.914.
- ATP + Pyruvate <-> ADP + Phosphoenolpyruvate + H+ in the cytosol_0. ATP pyruvate 2 O phosphotransferase (EC 2.7.1.40), encoded by fig|6666666.1000126.peg.878.
- 2-Phospho-D-glycerate <-> H2O + Phosphoenolpyruvate in the cytosol_0. 2 phospho D glycerate hydro lyase phosphoenolpyruvate forming (EC 4.2.1.11), encoded by fig|6666666.1000126.peg.3591 or fig|6666666.1000126.peg.2041.
- Oxaloacetate + GTP -> CO2 + GDP + Phosphoenolpyruvate in the cytosol_0. GTP oxaloacetate carboxy lyase adding GTPphosphoenolpyruvate forming (EC 4.1.1.32), encoded by fig|6666666.1000126.peg.3583 or fig|6666666.1000126.peg.914.
- NAD + L-Lactate <-> NADH + Pyruvate + H+ in the cytosol_0. (S)-Lactate:NAD+ oxidoreductase (EC 1.1.1.27), encoded by fig|6666666.1000126.peg.3368 or fig|6666666.1000126.peg.654 or fig|6666666.1000126.peg.654 or fig|6666666.1000126.peg.3368.
- Pyruvate + TPP + H+ -> CO2 + 2-Hydroxyethyl-ThPP in the cytosol_0. pyruvate thiamin diphosphate acetaldehydetransferase decarboxylating (EC 1.2.4.1, 2.2.1.6, 4.1.1.1), encoded by (fig|6666666.1000126.peg.271 and fig|6666666.1000126.peg.270) or fig|6666666.1000126.peg.1324.
- Lipoamide + 2-Hydroxyethyl-ThPP <-> TPP + S-Acetyldihydrolipoamide in the cytosol_0. 2-(alpha-Hydroxyethyl)thiamine diphosphate:lipoamide (EC 1.2.4.1), encoded by fig|6666666.1000126.peg.1324.
- Acetyl-CoA + Dihydrolipoamide <-> CoA + S-Acetyldihydrolipoamide in the cytosol_0. acetyl-CoA:enzyme N6-(dihydrolipoyl)lysine S-acetyltransferase (EC 2.3.1.12), encoded by fig|6666666.1000126.peg.1274.
- 2 H+ + 2 Glucose-1-phosphate <-> D-Glucose + alpha-D-glucose-1,6-biphosphate in the cytosol_0. D-Glucose-1-phosphate:D-glucose-1-phosphate 6-phosphotransferase (EC 2.7.1.41), encoded by fig|6666666.1000126.peg.2303.
- D-Glucose <-> beta-D-Glucose in the cytosol_0. D glucose 1 epimerase (EC 5.1.3.3), encoded by fig|6666666.1000126.peg.330.
- 2-Phospho-D-glycerate <-> 3-Phosphoglycerate in the cytosol_0. 2-Phospho-D-glycerate 2,3-phosphomutase (EC 5.4.2.1, 5.4.2.11, 5.4.2.12), encoded by fig|6666666.1000126.peg.3184 or fig|6666666.1000126.peg.3303.
- ATP + 3-Phosphoglycerate <-> ADP + 1,3-Bisphospho-D-glycerate in the cytosol_0. ATP:3-phospho-D-glycerate 1-phosphotransferase (EC 2.7.2.3), encoded by fig|6666666.1000126.peg.1015.
- NAD + Phosphate + Glyceraldehyde3-phosphate <-> NADH + H+ + 1,3-Bisphospho-D-glycerate in the cytosol_0. D-Glyceraldehyde-3-phosphate:NAD+ oxidoreductase(phosphorylating) (EC 1.2.1.12, 1.2.1.59), encoded by fig|6666666.1000126.peg.1016.
- H+ + 1,3-Bisphospho-D-glycerate <-> DPG in the cytosol_0. 3 phospho D glycerate 1 2 phosphomutase (EC 5.4.2.1, 5.4.2.4), encoded by fig|6666666.1000126.peg.1616.
- NADPH + H+ + 1,3-Bisphospho-D-glycerate -> NADP + Phosphate + Glyceraldehyde3-phosphate in the cytosol_0. D-Glyceraldehyde-3-phosphate:NADP+ oxidoreductase(phosphorylating) (EC 1.2.1.13, 1.2.1.59), encoded by fig|6666666.1000126.peg.2426.
- Glyceraldehyde3-phosphate <-> Glycerone-phosphate in the cytosol_0. D glyceraldehyde 3 phosphate aldose ketose isomerase (EC 5.3.1.1), encoded by fig|6666666.1000126.peg.1014.
- NAD + Ethanol <-> NADH + H+ + Acetaldehyde in the cytosol_0. Ethanol:NAD+ oxidoreductase (EC 1.1.1.1, 1.1.1.71), encoded by fig|6666666.1000126.peg.149 or fig|6666666.1000126.peg.149.
- H2O + NAD + Acetaldehyde -> NADH + Acetate + 2 H+ in the cytosol_0. Acetaldehyde:NAD+ oxidoreductase (EC 1.2.1.3, 1.2.1.5), encoded by fig|6666666.1000126.peg.3450 or fig|6666666.1000126.peg.1852.
- Glucose-1-phosphate <-> D-glucose-6-phosphate in the cytosol_0. alpha-D-Glucose 1-phosphate 1,6-phosphomutase (EC 5.4.2.2, 5.4.2.5), encoded by fig|6666666.1000126.peg.3114.
- D-glucose-6-phosphate <-> beta-D-Glucose in the cytosol_0. alpha-D-Glucose 6-phosphate ketol-isomerase (EC 5.1.3.15, 5.3.1.9), encoded by fig|6666666.1000126.peg.425.
- beta-D-Glucose <-> D-fructose-6-phosphate in the cytosol_0. beta-D-Glucose 6-phosphate ketol-isomerase (EC 5.3.1.9), encoded by fig|6666666.1000126.peg.425.

Genes: fig|6666666.1000126.peg.1324, fig|6666666.1000126.peg.914, fig|6666666.1000126.peg.878, fig|6666666.1000126.peg.1016, fig|6666666.1000126.peg.3450, fig|6666666.1000126.peg.1852, fig|6666666.1000126.peg.3583, fig|6666666.1000126.peg.425, fig|6666666.1000126.peg.3368, fig|6666666.1000126.peg.654, fig|6666666.1000126.peg.1014, fig|6666666.1000126.peg.1274, fig|6666666.1000126.peg.2303, fig|6666666.1000126.peg.1015, fig|6666666.1000126.peg.3184, fig|6666666.1000126.peg.3303, fig|6666666.1000126.peg.149, fig|6666666.1000126.peg.271, fig|6666666.1000126.peg.270, fig|6666666.1000126.peg.3591, fig|6666666.1000126.peg.2041, fig|6666666.1000126.peg.1616, fig|6666666.1000126.peg.2426, fig|6666666.1000126.peg.3114, fig|6666666.1000126.peg.330